182082.4 (emmamglass/PATHGENN): Galactose metabolism
Organism: Chlamydia pneumoniae TW-183
4 reactions and 1 gene.
The model file names no subsystems; reactions are grouped by the subsystem or pathway that their identifiers have in BiGG, VMH, KEGG or MetaCyc, so a group may be only a fragment of its pathway.
The model names genes by KEGG entries, such as cpn:CPn0208. These are probably homologs, not this organism's own genes.

reaction | equation | compartment | EC | gene rule | PMID
rxn32803_c: CTP:D-Tagatose 6-phosphate 1-phosphotransferase | D-Tagatose 6-phosphate + CTP <-> D-Tagatose 1,6-biphosphate + H+ + CDP | cytosol | 2.7.1.11 | cpn:CPn0208 | -
rxn32571_c: ITP:D-Tagatose 6-phosphate 1-phosphotransferase | ITP + D-Tagatose 6-phosphate <-> IDP + H+ + D-Tagatose 1,6-biphosphate | cytosol | 2.7.1.11 | cpn:CPn0208 | -
rxn32492_c: UTP:D-Tagatose 6-phosphate 1-phosphotransferase | UTP + D-Tagatose 6-phosphate <-> UDP + H+ + D-Tagatose 1,6-biphosphate | cytosol | 2.7.1.11 | cpn:CPn0208 | -
rxn33087_c: ATP:D-tagatose-6-phosphate 1-phosphotransferase | ATP + D-Tagatose 6-phosphate <-> ADP + H+ + D-Tagatose 1,6-biphosphate | cytosol | 2.7.1.11, 2.7.1.144, 2.7.1.56 | cpn:CPn0208 | -